One subsystem of tarmodelcandida_based on seq (hongzhonglu/AlphaGEM), a genome-scale metabolic model of an organism or community that the file does not name: 21 reactions and 14 genes.

1. 2-deoxy-D-arabino-heptulosonate 7-phosphate synthetase, EC 2.5.1.54
   D-erythrose 4-phosphate + H2O + phosphoenolpyruvate -> 7-phospho-2-dehydro-3-deoxy-D-arabino-heptonic acid + phosphate  (mitochondrion)
   Genes: A0A1D8PGI8 or P79023

2. 3-deoxy-D-arabino-heptulosonate 7-phosphate synthetase, EC 2.5.1.54
   D-erythrose 4-phosphate + H2O + phosphoenolpyruvate -> 7-phospho-2-dehydro-3-deoxy-D-arabino-heptonic acid + phosphate  (cytosol)
   Genes: P79023 or A0A1D8PGI8
   Evidence: PMID 2880280

3. 3-dehydroquinate synthase, EC 1.1.1.25, 2.5.1.19, 2.7.1.71, 4.2.1.10, 4.2.3.4
   7-phospho-2-dehydro-3-deoxy-D-arabino-heptonic acid -> 3-dehydroquinate + phosphate  (cytosol)
   Genes: Q5AME2
   Evidence: PMID 6355828

4. 3-dehydroquinate dehydratase, EC 1.1.1.25, 2.5.1.19, 2.7.1.71, 4.2.1.10, 4.2.3.4
   3-dehydroquinate -> 3-dehydroshikimate + H2O  (cytosol)
   Genes: Q5AME2

5. shikimate dehydrogenase, EC 1.1.1.25, 2.5.1.19, 2.7.1.71, 4.2.1.10, 4.2.3.4
   3-dehydroshikimate + H+ + NADPH -> NADP(+) + shikimate  (cytosol)
   Genes: Q5AME2
   Evidence: PMID 6355828

6. prephenate dehydrogenase (NADP), EC 1.3.1.13
   NADP(+) + prephenate -> 3-(4-hydroxyphenyl)pyruvate + carbon dioxide + NADPH  (cytosol)
   Genes: Q5AMP2
   Evidence: PMID 2697638

7. tyrosine transaminase, EC 2.6.1.57, 2.6.1.7
   3-(4-hydroxyphenyl)pyruvate + L-alanine <-> L-tyrosine + pyruvate  (cytosol)
   Genes: A0A1D8PMC5
   Evidence: PMID 9491082, 9491083

8. phenylalanine transaminase, EC 2.6.1.58, 2.6.1.7
   L-phenylalanine + pyruvate <-> keto-phenylpyruvate + L-alanine  (cytosol)
   Genes: A0A1D8PMC5
   Evidence: PMID 9491082, 9491083
   Note: MetaNetX ID curated (PR #220) | KEGG ID curated (PR #220)

9. phenylalanine transaminase, EC 2.6.1.39, 2.6.1.57
   2-oxoglutarate + L-phenylalanine <-> keto-phenylpyruvate + L-glutamate  (cytosol)
   Genes: A0A1D8PG20
   Evidence: PMID 9491082, 9491083
   Note: MetaNetX ID curated (PR #220)

10. tryptophan transaminase, EC 2.6.1.57, 2.6.1.7
   keto-phenylpyruvate + L-tryptophan -> indole-3-pyruvate + L-phenylalanine  (cytosol)
   Genes: A0A1D8PMC5
   Evidence: PMID 9491082, 9491083

11. shikimate kinase, EC 1.1.1.25, 2.5.1.19, 2.7.1.71, 4.2.1.10, 4.2.3.4
   ATP + shikimate -> 3-phosphoshikimic acid + ADP + H+  (cytosol)
   Genes: Q5AME2
   Evidence: PMID 6355828

12. 3-phosphoshikimate 1-carboxyvinyltransferase, EC 1.1.1.25, 2.5.1.19, 2.7.1.71, 4.2.1.10, 4.2.3.4
   3-phosphoshikimic acid + phosphoenolpyruvate -> 5-O-(1-carboxyvinyl)-3-phosphoshikimic acid + phosphate  (cytosol)
   Genes: Q5AME2
   Evidence: PMID 6355828

13. chorismate synthase, EC 4.2.3.5
   5-O-(1-carboxyvinyl)-3-phosphoshikimic acid -> chorismate + phosphate  (cytosol)
   Genes: A0A1D8PTK1
   Evidence: PMID 8971708

14. anthranilate synthase, EC 4.1.3.27
   chorismate + L-glutamine -> anthranilate + H+ + L-glutamate + pyruvate  (cytosol)
   Genes: A0A1D8PS03 and A0A1D8PFC8
   Evidence: PMID 8001582

15. anthranilate phosphoribosyltransferase, EC 2.4.2.18
   anthranilate + PRPP -> diphosphate + N-(5-phospho-beta-D-ribosyl)anthranilate  (cytosol)
   Genes: A0A1D8PMR2

16. phosphoribosylanthranilate isomerase, EC 5.3.1.24
   N-(5-phospho-beta-D-ribosyl)anthranilate -> 1-(2-carboxyphenylamino)-1-deoxy-D-ribulose 5-phosphate  (cytosol)
   Genes: P43073
   Evidence: PMID 348687

17. indole-3-glycerol-phosphate synthase, EC 4.1.1.48, 4.1.3.27
   1-(2-carboxyphenylamino)-1-deoxy-D-ribulose 5-phosphate + H+ -> 1-C-(indol-3-yl)glycerol 3-phosphate + carbon dioxide + H2O  (cytosol)
   Genes: A0A1D8PFC8
   Evidence: PMID 6323449

18. tryptophan synthase (indoleglycerol phosphate), EC 4.2.1.20
   1-C-(indol-3-yl)glycerol 3-phosphate + L-serine -> glyceraldehyde 3-phosphate + H2O + L-tryptophan  (cytosol)
   Genes: A0A1D8PMH6
   Evidence: PMID 6342605

19. tryptophan transaminase, EC 2.6.1.39, 2.6.1.57
   2-oxoglutarate + L-tryptophan -> indole-3-pyruvate + L-glutamate  (cytosol)
   Genes: A0A1D8PG20
   Evidence: PMID 9491082, 9491083

20. chorismate mutase, EC 5.4.99.5
   chorismate -> prephenate  (cytosol)
   Genes: Q59TS4
   Evidence: PMID 3027508

21. prephenate dehydratase, EC 4.2.1.51
   H+ + prephenate -> carbon dioxide + H2O + keto-phenylpyruvate  (cytosol)
   Genes: A0A1D8PJH8
   Evidence: PMID 7502583
   Note: MetaNetX ID curated (PR #220)

Subsystem: Phenylalanine, tyrosine and tryptophan biosynthesis